Drug metabolism - other enzymes in Enterobacter roggenkampii
Subsystem of 1812935.7 (emmamglass/ProbioticsAndWomensHealth), a genome-scale metabolic model of Enterobacter roggenkampii. It holds 13 reactions and 15 genes.
The model file names no subsystems; reactions are grouped by the subsystem or pathway that their identifiers have in BiGG, VMH, KEGG or MetaCyc, so a group may be only a fragment of its pathway.
Gene identifiers with a prefix, such as ern:BFV67_03685, appear to be sequence matches in KEGG and can belong to other species.

reaction | equation | compartment | EC | gene rule | PMID
6-Methylthiopurine 5'-Monophosphate Ribonucleotide:Diphosphate Phospho-D-Ribosyltransferase | PRPP + 6-Methylmercaptopurine <=> 6-Methylthioinosine-5'-monophosphate + PPi + H+ | cytosol | 2.4.2.8 | ern:BFV67_03685 or paeu:BN889_05176 or dde:Dde_2112 | -
6-Thioinosine 5'-Monophosphate:Diphosphate Phospho-D-Ribosyltransferase | Mercaptopurine + PRPP <=> 6-Thioinosine 5'-monophosphate + PPi + H+ | cytosol | 2.4.2.8 | ern:BFV67_03685 or paeu:BN889_05176 or dde:Dde_2112 | -
6-thioinosine 5'-monophosphate:NAD+ oxidoreductase | H2O + NAD + 6-Thioinosine 5'-monophosphate <=> 6-Thioxanthine 5'-monophosphate + NADH + H+ | cytosol | 1.1.1.205 | cag:Cagg_3391 or ern:BFV67_16280 | -
6-Thioxanthine 5'-Monophosphate:L-Glutamine Amido-Ligase (Amp-Forming) | 6-Thioxanthine 5'-monophosphate + H2O + ATP + L-Glutamine <=> 6-Thioguanosine monophosphate + PPi + AMP + L-Glutamate + 3 H+ | cytosol | 6.3.5.2 | ern:BFV67_14585 or ern:BFV67_16275 | -
6-Thioguanosine Monophosphate:Diphosphate Phospho-D-Ribosyltransferase | Thioguanine + PRPP <=> 6-Thioguanosine monophosphate + PPi + H+ | cytosol | 2.4.2.8 | ern:BFV67_03685 or paeu:BN889_05176 or dde:Dde_2112 | -
5'-deoxy-5-fluorocytidine aminohydrolase | 5'-Deoxy-5-fluorocytidine + H2O + H+ <=> Doxifluridine + NH3 | cytosol | 3.5.4.5 | ern:BFV67_14600 or dau:Daud_2046 | -
acetyl-CoA:acetylhydrazine N-acetyltransferase | Acetylhydrazine + Acetyl-CoA => Diacetylhydrazine + CoA | cytosol | 2.3.1.5 | mfj:MFLOJ_40720 or mthd:A3224_07940 | -
acetyl-CoA: isoniazid N-acetyltransferase | Isoniazid + Acetyl-CoA => N-Acetylisoniazid + CoA | cytosol | 2.3.1.5 | mfj:MFLOJ_40720 or mthd:A3224_07940 | -
5-fluorouridine:phosphate alpha-D-ribosyltransferase | 5-FU + Ribose 1-phosphate => 5-Fluorouridine + Phosphate | cytosol | 2.4.2.3 | enc:ECL_04964 | -
ATP:5-fluorouridine 5'-phosphotransferase | 5-Fluorouridine + ATP <=> 5-Fluorouridine monophosphate + ADP + H+ | cytosol | 2.7.1.48 | enl:A3UG_15250 | -
5'-deoxy-5-fluorouridine:phosphate deoxy-alpha-D-ribosyltransferase | 5-Deoxyribose-1-phosphate + 5-FU => Phosphate + Doxifluridine | cytosol | 2.4.2.4 | ern:BFV67_03060 | -
5-fluorodeoxyuridine:phosphate deoxy-alpha-D-ribosyltransferase | deoxyribose-1-phosphate + 5-FU => Floxuridine + Phosphate | cytosol | 2.4.2.4 | ern:BFV67_03060 | -
ATP:5-fluorodeoxyuridine 5'-phosphotransferase | Floxuridine + ATP <=> 5-Fluorodeoxyuridine monophosphate + ADP + H+ | cytosol | 2.7.1.21 | ern:BFV67_12535 | -